v1 (niazchebuet/mazie_CH): Reactions with no subsystem (part 26 of 94)
Organism: Zea mays
2256 reactions and 3193 genes.

- NAD + 3-Methoxy-4-Hydroxyphenylethyleneglycol ⇌ NADH + H+ + 3-Methoxy-4-Hydroxyphenylglycolaldehyde in the  Mesophyll plastid. MR00289[q], encoded by LOC100194367 or LOC100284821 or LOC100194367 or GRMZM2G344911 or LOC100194367 or GRMZM2G445384 or LOC100194367 or LOC100284583 or LOC100194367 or GRMZM2G316789 or LOC100194367 or LOC103653744 or LOC100194367 or LOC100281855 or LOC100194367 or LOC103655008 or LOC100194367 or LOC103650303 or LOC100194367 or LOC100273624 or LOC100194367 or GRMZM2G358051 or LOC100194367 or LOC100383092 or LOC100194367 or GRMZM2G118183 or LOC100194367 or GRMZM2G416110 or LOC100194367 or LOC100273168 or LOC100194367 or LOC103504713 or LOC100194367 or GRMZM2G059361 or LOC100194367 or LOC100272980 or LOC100194367 or LOC100272980 or LOC100194367 or LOC100272665 or LOC100194367 or LOC103639250 or LOC100194367 or LOC100282854 or LOC100194367 or LOC100384630 or LOC100194367 or LOC100381485 or LOC100194367 or LOC103633384 or LOC100194367 or LOC100216664 or LOC100194367 or LOC100280106 or LOC100194367 or LOC103629782 or LOC100194367 or LOC100273876 or LOC100194367 or LOC100282128 or LOC100194367 or LOC100284029 or LOC100194367 or LOC100274506 or LOC100194367 or LOC100277072 or LOC100194367 or gl8 or LOC100194367 or LOC542459 or LOC100194367 or LOC542364 or LOC100194367 or LOC100382854 or LOC100194367 or LOC103653730 or LOC100194367 or LOC100272578 or LOC100194367 or GRMZM2G005107 or LOC100194367 or LOC100191925 or LOC100194367 or LOC100286255 or LOC100194367 or LOC103646607 or LOC100194367 or LOC103646611 or LOC100194367 or LOC100282413 or LOC100194367 or LOC103648195 or LOC100194367 or LOC103648197 or LOC100194367 or LOC100273217 or LOC100194367 or LOC100193894 or LOC100194367 or LOC100282692 or LOC100194367 or ts2 or LOC100194367 or LOC100192507 or LOC100194367 or LOC100272357 or LOC100194367 or LOC100383565 or LOC100194367 or LOC100286139 or LOC100194367 or LOC542363 or LOC100194367 or LOC103644286 or LOC100284821 or GRMZM2G344911 or LOC100284821 or GRMZM2G445384 or LOC100284821 or LOC100284583 or LOC100284821 or GRMZM2G316789 or LOC100284821 or LOC103653744 or LOC100284821 or LOC100281855 or LOC100284821 or LOC103655008 or LOC100284821 or LOC103650303 or LOC100284821 or LOC100273624 or LOC100284821 or GRMZM2G358051 or LOC100284821 or LOC100383092 or LOC100284821 or GRMZM2G118183 or LOC100284821 or GRMZM2G416110 or LOC100284821 or LOC100273168 or LOC100284821 or LOC103504713 or LOC100284821 or GRMZM2G059361 or LOC100284821 or LOC100272980 or LOC100284821 or LOC100272980 or LOC100284821 or LOC100272665 or LOC100284821 or LOC103639250 or LOC100284821 or LOC100282854 or LOC100284821 or LOC100384630 or LOC100284821 or LOC100381485 or LOC100284821 or LOC103633384 or LOC100284821 or LOC100216664 or LOC100284821 or LOC100280106 or LOC100284821 or LOC103629782 or LOC100284821 or LOC100273876 or LOC100284821 or LOC100282128 or LOC100284821 or LOC100284029 or LOC100284821 or LOC100274506 or LOC100284821 or LOC100277072 or LOC100284821 or gl8 or LOC100284821 or LOC542459 or LOC100284821 or LOC542364 or LOC100284821 or LOC100382854 or LOC100284821 or LOC103653730 or LOC100284821 or LOC100272578 or LOC100284821 or GRMZM2G005107 or LOC100284821 or LOC100191925 or LOC100284821 or LOC100286255 or LOC100284821 or LOC103646607 or LOC100284821 or LOC103646611 or LOC100284821 or LOC100282413 or LOC100284821 or LOC103648195 or LOC100284821 or LOC103648197 or LOC100284821 or LOC100273217 or LOC100284821 or LOC100193894 or LOC100284821 or LOC100282692 or LOC100284821 or ts2 or LOC100284821 or LOC100192507 or LOC100284821 or LOC100272357 or LOC100284821 or LOC100383565 or LOC100284821 or LOC100286139 or LOC100284821 or LOC542363 or LOC100284821 or LOC103644286 or GRMZM2G344911 or GRMZM2G445384 or GRMZM2G344911 or LOC100284583 or GRMZM2G344911 or GRMZM2G316789 or GRMZM2G344911 or LOC103653744 or GRMZM2G344911 or LOC100281855 or GRMZM2G344911 or LOC103655008 or GRMZM2G344911 or LOC103650303 or GRMZM2G344911 or LOC100273624 or GRMZM2G344911 or GRMZM2G358051 or GRMZM2G344911 or LOC100383092 or GRMZM2G344911 or GRMZM2G118183 or GRMZM2G344911 or GRMZM2G416110 or GRMZM2G344911 or LOC100273168 or GRMZM2G344911 or LOC103504713 or GRMZM2G344911 or GRMZM2G059361 or GRMZM2G344911 or LOC100272980 or GRMZM2G344911 or LOC100272980 or GRMZM2G344911 or LOC100272665 or GRMZM2G344911 or LOC103639250 or GRMZM2G344911 or LOC100282854 or GRMZM2G344911 or LOC100384630 or GRMZM2G344911 or LOC100381485 or GRMZM2G344911 or LOC103633384 or GRMZM2G344911 or LOC100216664 or GRMZM2G344911 or LOC100280106 or GRMZM2G344911 or LOC103629782 or GRMZM2G344911 or LOC100273876 or GRMZM2G344911 or LOC100282128 or GRMZM2G344911 or LOC100284029 or GRMZM2G344911 or LOC100274506 or GRMZM2G344911 or LOC100277072 or GRMZM2G344911 or gl8 or GRMZM2G344911 or LOC542459 or GRMZM2G344911 or LOC542364 or GRMZM2G344911 or LOC100382854 or GRMZM2G344911 or LOC103653730 or GRMZM2G344911 or LOC100272578 or GRMZM2G344911 or GRMZM2G005107 or GRMZM2G344911 or LOC100191925 or GRMZM2G344911 or LOC100286255 or GRMZM2G344911 or LOC103646607 or GRMZM2G344911 or LOC103646611 or GRMZM2G344911 or LOC100282413 or GRMZM2G344911 or LOC103648195 or GRMZM2G344911 or LOC103648197 or GRMZM2G344911 or LOC100273217 or GRMZM2G344911 or LOC100193894 or GRMZM2G344911 or LOC100282692 or GRMZM2G344911 or ts2 or GRMZM2G344911 or LOC100192507 or GRMZM2G344911 or LOC100272357 or GRMZM2G344911 or LOC100383565 or GRMZM2G344911 or LOC100286139 or GRMZM2G344911 or LOC542363 or GRMZM2G344911 or LOC103644286 or GRMZM2G445384 or LOC100284583 or GRMZM2G445384 or GRMZM2G316789 or GRMZM2G445384 or LOC103653744 or GRMZM2G445384 or LOC100281855 or GRMZM2G445384 or LOC103655008 or GRMZM2G445384 or LOC103650303 or GRMZM2G445384 or LOC100273624 or GRMZM2G445384 or GRMZM2G358051 or GRMZM2G445384 or LOC100383092 or GRMZM2G445384 or GRMZM2G118183 or GRMZM2G445384 or GRMZM2G416110 or GRMZM2G445384 or LOC100273168 or GRMZM2G445384 or LOC103504713 or GRMZM2G445384 or GRMZM2G059361 or GRMZM2G445384 or LOC100272980 or GRMZM2G445384 or LOC100272980 or GRMZM2G445384 or LOC100272665 or GRMZM2G445384 or LOC103639250 or GRMZM2G445384 or LOC100282854 or GRMZM2G445384 or LOC100384630 or GRMZM2G445384 or LOC100381485 or GRMZM2G445384 or LOC103633384 or GRMZM2G445384 or LOC100216664 or GRMZM2G445384 or LOC100280106 or GRMZM2G445384 or LOC103629782 or GRMZM2G445384 or LOC100273876 or GRMZM2G445384 or LOC100282128 or GRMZM2G445384 or LOC100284029 or GRMZM2G445384 or LOC100274506 or GRMZM2G445384 or LOC100277072 or GRMZM2G445384 or gl8 or GRMZM2G445384 or LOC542459 or GRMZM2G445384 or LOC542364 or GRMZM2G445384 or LOC100382854 or GRMZM2G445384 or LOC103653730 or GRMZM2G445384 or LOC100272578 or GRMZM2G445384 or GRMZM2G005107 or GRMZM2G445384 or LOC100191925 or GRMZM2G445384 or LOC100286255 or GRMZM2G445384 or LOC103646607 or GRMZM2G445384 or LOC103646611 or GRMZM2G445384 or LOC100282413 or GRMZM2G445384 or LOC103648195 or GRMZM2G445384 or LOC103648197 or GRMZM2G445384 or LOC100273217 or GRMZM2G445384 or LOC100193894 or GRMZM2G445384 or LOC100282692 or GRMZM2G445384 or ts2 or GRMZM2G445384 or LOC100192507 or GRMZM2G445384 or LOC100272357 or GRMZM2G445384 or LOC100383565 or GRMZM2G445384 or LOC100286139 or GRMZM2G445384 or LOC542363 or GRMZM2G445384 or LOC103644286 or LOC100284583 or GRMZM2G316789 or LOC100284583 or LOC103653744 or LOC100284583 or LOC100281855 or LOC100284583 or LOC103655008 or LOC100284583 or LOC103650303 or LOC100284583 or LOC100273624 or LOC100284583 or GRMZM2G358051 or LOC100284583 or LOC100383092 or LOC100284583 or GRMZM2G118183 or LOC100284583 or GRMZM2G416110 or LOC100284583 or LOC100273168 or LOC100284583 or LOC103504713 or LOC100284583 or GRMZM2G059361 or LOC100284583 or LOC100272980 or LOC100284583 or LOC100272980 or LOC100284583 or LOC100272665 or LOC100284583 or LOC103639250 or LOC100284583 or LOC100282854 or LOC100284583 or LOC100384630 or LOC100284583 or LOC100381485 or LOC100284583 or LOC103633384 or LOC100284583 or LOC100216664 or LOC100284583 or LOC100280106 or LOC100284583 or LOC103629782 or LOC100284583 or LOC100273876 or LOC100284583 or LOC100282128 or LOC100284583 or LOC100284029 or LOC100284583 or LOC100274506 or LOC100284583 or LOC100277072 or LOC100284583 or gl8 or LOC100284583 or LOC542459 or LOC100284583 or LOC542364 or LOC100284583 or LOC100382854 or LOC100284583 or LOC103653730 or LOC100284583 or LOC100272578 or LOC100284583 or GRMZM2G005107 or LOC100284583 or LOC100191925 or LOC100284583 or LOC100286255 or LOC100284583 or LOC103646607 or LOC100284583 or LOC103646611 or LOC100284583 or LOC100282413 or LOC100284583 or LOC103648195 or LOC100284583 or LOC103648197 or LOC100284583 or LOC100273217 or LOC100284583 or LOC100193894 or LOC100284583 or LOC100282692 or LOC100284583 or ts2 or LOC100284583 or LOC100192507 or LOC100284583 or LOC100272357 or LOC100284583 or LOC100383565 or LOC100284583 or LOC100286139 or LOC100284583 or LOC542363 or LOC100284583 or LOC103644286 or GRMZM2G316789 or LOC103653744 or GRMZM2G316789 or LOC100281855 or GRMZM2G316789 or LOC103655008 or GRMZM2G316789 or LOC103650303 or GRMZM2G316789 or LOC100273624 or GRMZM2G316789 or GRMZM2G358051 or GRMZM2G316789 or LOC100383092 or GRMZM2G316789 or GRMZM2G118183 or GRMZM2G316789 or GRMZM2G416110 or GRMZM2G316789 or LOC100273168 or GRMZM2G316789 or LOC103504713 or GRMZM2G316789 or GRMZM2G059361 or GRMZM2G316789 or LOC100272980 or GRMZM2G316789 or LOC100272980 or GRMZM2G316789 or LOC100272665 or GRMZM2G316789 or LOC103639250 or GRMZM2G316789 or LOC100282854 or GRMZM2G316789 or LOC100384630 or GRMZM2G316789 or LOC100381485 or GRMZM2G316789 or LOC103633384 or GRMZM2G316789 or LOC100216664 or GRMZM2G316789 or LOC100280106 or GRMZM2G316789 or LOC103629782 or GRMZM2G316789 or LOC100273876 or GRMZM2G316789 or LOC100282128 or GRMZM2G316789 or LOC100284029 or GRMZM2G316789 or LOC100274506 or GRMZM2G316789 or LOC100277072 or GRMZM2G316789 or gl8 or GRMZM2G316789 or LOC542459 or GRMZM2G316789 or LOC542364 or GRMZM2G316789 or LOC100382854 or GRMZM2G316789 or LOC103653730 or GRMZM2G316789 or LOC100272578 or GRMZM2G316789 or GRMZM2G005107 or GRMZM2G316789 or LOC100191925 or GRMZM2G316789 or LOC100286255 or GRMZM2G316789 or LOC103646607 or GRMZM2G316789 or LOC103646611 or GRMZM2G316789 or LOC100282413 or GRMZM2G316789 or LOC103648195 or GRMZM2G316789 or LOC103648197 or GRMZM2G316789 or LOC100273217 or GRMZM2G316789 or LOC100193894 or GRMZM2G316789 or LOC100282692 or GRMZM2G316789 or ts2 or GRMZM2G316789 or LOC100192507 or GRMZM2G316789 or LOC100272357 or GRMZM2G316789 or LOC100383565 or GRMZM2G316789 or LOC100286139 or GRMZM2G316789 or LOC542363 or GRMZM2G316789 or LOC103644286 or LOC103653744 or LOC100281855 or LOC103653744 or LOC103655008 or LOC103653744 or LOC103650303 or LOC103653744 or LOC100273624 or LOC103653744 or GRMZM2G358051 or LOC103653744 or LOC100383092 or LOC103653744 or GRMZM2G118183 or LOC103653744 or GRMZM2G416110 or LOC103653744 or LOC100273168 or LOC103653744 or LOC103504713 or LOC103653744 or GRMZM2G059361 or LOC103653744 or LOC100272980 or LOC103653744 or LOC100272980 or LOC103653744 or LOC100272665 or LOC103653744 or LOC103639250 or LOC103653744 or LOC100282854 or LOC103653744 or LOC100384630 or LOC103653744 or LOC100381485 or LOC103653744 or LOC103633384 or LOC103653744 or LOC100216664 or LOC103653744 or LOC100280106 or LOC103653744 or LOC103629782 or LOC103653744 or LOC100273876 or LOC103653744 or LOC100282128 or LOC103653744 or LOC100284029 or LOC103653744 or LOC100274506 or LOC103653744 or LOC100277072 or LOC103653744 or gl8 or LOC103653744 or LOC542459 or LOC103653744 or LOC542364 or LOC103653744 or LOC100382854 or LOC103653744 or LOC103653730 or LOC103653744 or LOC100272578 or LOC103653744 or GRMZM2G005107 or LOC103653744 or LOC100191925 or LOC103653744 or LOC100286255 or LOC103653744 or LOC103646607 or LOC103653744 or LOC103646611 or LOC103653744 or LOC100282413 or LOC103653744 or LOC103648195 or LOC103653744 or LOC103648197 or LOC103653744 or LOC100273217 or LOC103653744 or LOC100193894 or LOC103653744 or LOC100282692 or LOC103653744 or ts2 or LOC103653744 or LOC100192507 or LOC103653744 or LOC100272357 or LOC103653744 or LOC100383565 or LOC103653744 or LOC100286139 or LOC103653744 or LOC542363 or LOC103653744 or LOC103644286 or LOC100281855 or LOC103655008 or LOC100281855 or LOC103650303 or LOC100281855 or LOC100273624 or LOC100281855 or GRMZM2G358051 or LOC100281855 or LOC100383092 or LOC100281855 or GRMZM2G118183 or LOC100281855 or GRMZM2G416110 or LOC100281855 or LOC100273168 or LOC100281855 or LOC103504713 or LOC100281855 or GRMZM2G059361 or LOC100281855 or LOC100272980 or LOC100281855 or LOC100272980 or LOC100281855 or LOC100272665 or LOC100281855 or LOC103639250 or LOC100281855 or LOC100282854 or LOC100281855 or LOC100384630 or LOC100281855 or LOC100381485 or LOC100281855 or LOC103633384 or LOC100281855 or LOC100216664 or LOC100281855 or LOC100280106 or LOC100281855 or LOC103629782 or LOC100281855 or LOC100273876 or LOC100281855 or LOC100282128 or LOC100281855 or LOC100284029 or LOC100281855 or LOC100274506 or LOC100281855 or LOC100277072 or LOC100281855 or gl8 or LOC100281855 or LOC542459 or LOC100281855 or LOC542364 or LOC100281855 or LOC100382854 or LOC100281855 or LOC103653730 or LOC100281855 or LOC100272578 or LOC100281855 or GRMZM2G005107 or LOC100281855 or LOC100191925 or LOC100281855 or LOC100286255 or LOC100281855 or LOC103646607 or LOC100281855 or LOC103646611 or LOC100281855 or LOC100282413 or LOC100281855 or LOC103648195 or LOC100281855 or LOC103648197 or LOC100281855 or LOC100273217 or LOC100281855 or LOC100193894 or LOC100281855 or LOC100282692 or LOC100281855 or ts2 or LOC100281855 or LOC100192507 or LOC100281855 or LOC100272357 or LOC100281855 or LOC100383565 or LOC100281855 or LOC100286139 or LOC100281855 or LOC542363 or LOC100281855 or LOC103644286 or LOC103655008 or LOC103650303 or LOC103655008 or LOC100273624 or LOC103655008 or GRMZM2G358051 or LOC103655008 or LOC100383092 or LOC103655008 or GRMZM2G118183 or LOC103655008 or GRMZM2G416110 or LOC103655008 or LOC100273168 or LOC103655008 or LOC103504713 or LOC103655008 or GRMZM2G059361 or LOC103655008 or LOC100272980 or LOC103655008 or LOC100272980 or LOC103655008 or LOC100272665 or LOC103655008 or LOC103639250 or LOC103655008 or LOC100282854 or LOC103655008 or LOC100384630 or LOC103655008 or LOC100381485 or LOC103655008 or LOC103633384 or LOC103655008 or LOC100216664 or LOC103655008 or LOC100280106 or LOC103655008 or LOC103629782 or LOC103655008 or LOC100273876 or LOC103655008 or LOC100282128 or LOC103655008 or LOC100284029 or LOC103655008 or LOC100274506 or LOC103655008 or LOC100277072 or LOC103655008 or gl8 or LOC103655008 or LOC542459 or LOC103655008 or LOC542364 or LOC103655008 or LOC100382854 or LOC103655008 or LOC103653730 or LOC103655008 or LOC100272578 or LOC103655008 or GRMZM2G005107 or LOC103655008 or LOC100191925 or LOC103655008 or LOC100286255 or LOC103655008 or LOC103646607 or LOC103655008 or LOC103646611 or LOC103655008 or LOC100282413 or LOC103655008 or LOC103648195 or LOC103655008 or LOC103648197 or LOC103655008 or LOC100273217 or LOC103655008 or LOC100193894 or LOC103655008 or LOC100282692 or LOC103655008 or ts2 or LOC103655008 or LOC100192507 or LOC103655008 or LOC100272357 or LOC103655008 or LOC100383565 or LOC103655008 or LOC100286139 or LOC103655008 or LOC542363 or LOC103655008 or LOC103644286 or LOC103650303 or LOC100273624 or LOC103650303 or GRMZM2G358051 or LOC103650303 or LOC100383092 or LOC103650303 or GRMZM2G118183 or LOC103650303 or GRMZM2G416110 or LOC103650303 or LOC100273168 or LOC103650303 or LOC103504713 or LOC103650303 or GRMZM2G059361 or LOC103650303 or LOC100272980 or LOC103650303 or LOC100272980 or LOC103650303 or LOC100272665 or LOC103650303 or LOC103639250 or LOC103650303 or LOC100282854 or LOC103650303 or LOC100384630 or LOC103650303 or LOC100381485 or LOC103650303 or LOC103633384 or LOC103650303 or LOC100216664 or LOC103650303 or LOC100280106 or LOC103650303 or LOC103629782 or LOC103650303 or LOC100273876 or LOC103650303 or LOC100282128 or LOC103650303 or LOC100284029 or LOC103650303 or LOC100274506 or LOC103650303 or LOC100277072 or LOC103650303 or gl8 or LOC103650303 or LOC542459 or LOC103650303 or LOC542364 or LOC103650303 or LOC100382854 or LOC103650303 or LOC103653730 or LOC103650303 or LOC100272578 or LOC103650303 or GRMZM2G005107 or LOC103650303 or LOC100191925 or LOC103650303 or LOC100286255 or LOC103650303 or LOC103646607 or LOC103650303 or LOC103646611 or LOC103650303 or LOC100282413 or LOC103650303 or LOC103648195 or LOC103650303 or LOC103648197 or LOC103650303 or LOC100273217 or LOC103650303 or LOC100193894 or LOC103650303 or LOC100282692 or LOC103650303 or ts2 or LOC103650303 or LOC100192507 or LOC103650303 or LOC100272357 or LOC103650303 or LOC100383565 or LOC103650303 or LOC100286139 or LOC103650303 or LOC542363 or LOC103650303 or LOC103644286 or LOC100273624 or GRMZM2G358051 or LOC100273624 or LOC100383092 or LOC100273624 or GRMZM2G118183 or LOC100273624 or GRMZM2G416110 or LOC100273624 or LOC100273168 or LOC100273624 or LOC103504713 or LOC100273624 or GRMZM2G059361 or LOC100273624 or LOC100272980 or LOC100273624 or LOC100272980 or LOC100273624 or LOC100272665 or LOC100273624 or LOC103639250 or LOC100273624 or LOC100282854 or LOC100273624 or LOC100384630 or LOC100273624 or LOC100381485 or LOC100273624 or LOC103633384 or LOC100273624 or LOC100216664 or LOC100273624 or LOC100280106 or LOC100273624 or LOC103629782 or LOC100273624 or LOC100273876 or LOC100273624 or LOC100282128 or LOC100273624 or LOC100284029 or LOC100273624 or LOC100274506 or LOC100273624 or LOC100277072 or LOC100273624 or gl8 or LOC100273624 or LOC542459 or LOC100273624 or LOC542364 or LOC100273624 or LOC100382854 or LOC100273624 or LOC103653730 or LOC100273624 or LOC100272578 or LOC100273624 or GRMZM2G005107 or LOC100273624 or LOC100191925 or LOC100273624 or LOC100286255 or LOC100273624 or LOC103646607 or LOC100273624 or LOC103646611 or LOC100273624 or LOC100282413 or LOC100273624 or LOC103648195 or LOC100273624 or LOC103648197 or LOC100273624 or LOC100273217 or LOC100273624 or LOC100193894 or LOC100273624 or LOC100282692 or LOC100273624 or ts2 or LOC100273624 or LOC100192507 or LOC100273624 or LOC100272357 or LOC100273624 or LOC100383565 or LOC100273624 or LOC100286139 or LOC100273624 or LOC542363 or LOC100273624 or LOC103644286 or GRMZM2G358051 or LOC100383092 or GRMZM2G358051 or GRMZM2G118183 or GRMZM2G358051 or GRMZM2G416110 or GRMZM2G358051 or LOC100273168 or GRMZM2G358051 or LOC103504713 or GRMZM2G358051 or GRMZM2G059361 or GRMZM2G358051 or LOC100272980 or GRMZM2G358051 or LOC100272980 or GRMZM2G358051 or LOC100272665 or GRMZM2G358051 or LOC103639250 or GRMZM2G358051 or LOC100282854 or GRMZM2G358051 or LOC100384630 or GRMZM2G358051 or LOC100381485 or GRMZM2G358051 or LOC103633384 or GRMZM2G358051 or LOC100216664 or GRMZM2G358051 or LOC100280106 or GRMZM2G358051 or LOC103629782 or GRMZM2G358051 or LOC100273876 or GRMZM2G358051 or LOC100282128 or GRMZM2G358051 or LOC100284029 or GRMZM2G358051 or LOC100274506 or GRMZM2G358051 or LOC100277072 or GRMZM2G358051 or gl8 or GRMZM2G358051 or LOC542459 or GRMZM2G358051 or LOC542364 or GRMZM2G358051 or LOC100382854 or GRMZM2G358051 or LOC103653730 or GRMZM2G358051 or LOC100272578 or GRMZM2G358051 or GRMZM2G005107 or GRMZM2G358051 or LOC100191925 or GRMZM2G358051 or LOC100286255 or GRMZM2G358051 or LOC103646607 or GRMZM2G358051 or LOC103646611 or GRMZM2G358051 or LOC100282413 or GRMZM2G358051 or LOC103648195 or GRMZM2G358051 or LOC103648197 or GRMZM2G358051 or LOC100273217 or GRMZM2G358051 or LOC100193894 or GRMZM2G358051 or LOC100282692 or GRMZM2G358051 or ts2 or GRMZM2G358051 or LOC100192507 or GRMZM2G358051 or LOC100272357 or GRMZM2G358051 or LOC100383565 or GRMZM2G358051 or LOC100286139 or GRMZM2G358051 or LOC542363 or GRMZM2G358051 or LOC103644286 or LOC100383092 or GRMZM2G118183 or LOC100383092 or GRMZM2G416110 or LOC100383092 or LOC100273168 or LOC100383092 or LOC103504713 or LOC100383092 or GRMZM2G059361 or LOC100383092 or LOC100272980 or LOC100383092 or LOC100272980 or LOC100383092 or LOC100272665 or LOC100383092 or LOC103639250 or LOC100383092 or LOC100282854 or LOC100383092 or LOC100384630 or LOC100383092 or LOC100381485 or LOC100383092 or LOC103633384 or LOC100383092 or LOC100216664 or LOC100383092 or LOC100280106 or LOC100383092 or LOC103629782 or LOC100383092 or LOC100273876 or LOC100383092 or LOC100282128 or LOC100383092 or LOC100284029 or LOC100383092 or LOC100274506 or LOC100383092 or LOC100277072 or LOC100383092 or gl8 or LOC100383092 or LOC542459 or LOC100383092 or LOC542364 or LOC100383092 or LOC100382854 or LOC100383092 or LOC103653730 or LOC100383092 or LOC100272578 or LOC100383092 or GRMZM2G005107 or LOC100383092 or LOC100191925 or LOC100383092 or LOC100286255 or LOC100383092 or LOC103646607 or LOC100383092 or LOC103646611 or LOC100383092 or LOC100282413 or LOC100383092 or LOC103648195 or LOC100383092 or LOC103648197 or LOC100383092 or LOC100273217 or LOC100383092 or LOC100193894 or LOC100383092 or LOC100282692 or LOC100383092 or ts2 or LOC100383092 or LOC100192507 or LOC100383092 or LOC100272357 or LOC100383092 or LOC100383565 or LOC100383092 or LOC100286139 or LOC100383092 or LOC542363 or LOC100383092 or LOC103644286 or GRMZM2G118183 or GRMZM2G416110 or GRMZM2G118183 or LOC100273168 or GRMZM2G118183 or LOC103504713 or GRMZM2G118183 or GRMZM2G059361 or GRMZM2G118183 or LOC100272980 or GRMZM2G118183 or LOC100272980 or GRMZM2G118183 or LOC100272665 or GRMZM2G118183 or LOC103639250 or GRMZM2G118183 or LOC100282854 or GRMZM2G118183 or LOC100384630 or GRMZM2G118183 or LOC100381485 or GRMZM2G118183 or LOC103633384 or GRMZM2G118183 or LOC100216664 or GRMZM2G118183 or LOC100280106 or GRMZM2G118183 or LOC103629782 or GRMZM2G118183 or LOC100273876 or GRMZM2G118183 or LOC100282128 or GRMZM2G118183 or LOC100284029 or GRMZM2G118183 or LOC100274506 or GRMZM2G118183 or LOC100277072 or GRMZM2G118183 or gl8 or GRMZM2G118183 or LOC542459 or GRMZM2G118183 or LOC542364 or GRMZM2G118183 or LOC100382854 or GRMZM2G118183 or LOC103653730 or GRMZM2G118183 or LOC100272578 or GRMZM2G118183 or GRMZM2G005107 or GRMZM2G118183 or LOC100191925 or GRMZM2G118183 or LOC100286255 or GRMZM2G118183 or LOC103646607 or GRMZM2G118183 or LOC103646611 or GRMZM2G118183 or LOC100282413 or GRMZM2G118183 or LOC103648195 or GRMZM2G118183 or LOC103648197 or GRMZM2G118183 or LOC100273217 or GRMZM2G118183 or LOC100193894 or GRMZM2G118183 or LOC100282692 or GRMZM2G118183 or ts2 or GRMZM2G118183 or LOC100192507 or GRMZM2G118183 or LOC100272357 or GRMZM2G118183 or LOC100383565 or GRMZM2G118183 or LOC100286139 or GRMZM2G118183 or LOC542363 or GRMZM2G118183 or LOC103644286 or GRMZM2G416110 or LOC100273168 or GRMZM2G416110 or LOC103504713 or GRMZM2G416110 or GRMZM2G059361 or GRMZM2G416110 or LOC100272980 or GRMZM2G416110 or LOC100272980 or GRMZM2G416110 or LOC100272665 or GRMZM2G416110 or LOC103639250 or GRMZM2G416110 or LOC100282854 or GRMZM2G416110 or LOC100384630 or GRMZM2G416110 or LOC100381485 or GRMZM2G416110 or LOC103633384 or GRMZM2G416110 or LOC100216664 or GRMZM2G416110 or LOC100280106 or GRMZM2G416110 or LOC103629782 or GRMZM2G416110 or LOC100273876 or GRMZM2G416110 or LOC100282128 or GRMZM2G416110 or LOC100284029 or GRMZM2G416110 or LOC100274506 or GRMZM2G416110 or LOC100277072 or GRMZM2G416110 or gl8 or GRMZM2G416110 or LOC542459 or GRMZM2G416110 or LOC542364 or GRMZM2G416110 or LOC100382854 or GRMZM2G416110 or LOC103653730 or GRMZM2G416110 or LOC100272578 or GRMZM2G416110 or GRMZM2G005107 or GRMZM2G416110 or LOC100191925 or GRMZM2G416110 or LOC100286255 or GRMZM2G416110 or LOC103646607 or GRMZM2G416110 or LOC103646611 or GRMZM2G416110 or LOC100282413 or GRMZM2G416110 or LOC103648195 or GRMZM2G416110 or LOC103648197 or GRMZM2G416110 or LOC100273217 or GRMZM2G416110 or LOC100193894 or GRMZM2G416110 or LOC100282692 or GRMZM2G416110 or ts2 or GRMZM2G416110 or LOC100192507 or GRMZM2G416110 or LOC100272357 or GRMZM2G416110 or LOC100383565 or GRMZM2G416110 or LOC100286139 or GRMZM2G416110 or LOC542363 or GRMZM2G416110 or LOC103644286 or LOC100273168 or LOC103504713 or LOC100273168 or GRMZM2G059361 or LOC100273168 or LOC100272980 or LOC100273168 or LOC100272980 or LOC100273168 or LOC100272665 or LOC100273168 or LOC103639250 or LOC100273168 or LOC100282854 or LOC100273168 or LOC100384630 or LOC100273168 or LOC100381485 or LOC100273168 or LOC103633384 or LOC100273168 or LOC100216664 or LOC100273168 or LOC100280106 or LOC100273168 or LOC103629782 or LOC100273168 or LOC100273876 or LOC100273168 or LOC100282128 or LOC100273168 or LOC100284029 or LOC100273168 or LOC100274506 or LOC100273168 or LOC100277072 or LOC100273168 or gl8 or LOC100273168 or LOC542459 or LOC100273168 or LOC542364 or LOC100273168 or LOC100382854 or LOC100273168 or LOC103653730 or LOC100273168 or LOC100272578 or LOC100273168 or GRMZM2G005107 or LOC100273168 or LOC100191925 or LOC100273168 or LOC100286255 or LOC100273168 or LOC103646607 or LOC100273168 or LOC103646611 or LOC100273168 or LOC100282413 or LOC100273168 or LOC103648195 or LOC100273168 or LOC103648197 or LOC100273168 or LOC100273217 or LOC100273168 or LOC100193894 or LOC100273168 or LOC100282692 or LOC100273168 or ts2 or LOC100273168 or LOC100192507 or LOC100273168 or LOC100272357 or LOC100273168 or LOC100383565 or LOC100273168 or LOC100286139 or LOC100273168 or LOC542363 or LOC100273168 or LOC103644286 or LOC103504713 or GRMZM2G059361 or LOC103504713 or LOC100272980 or LOC103504713 or LOC100272980 or LOC103504713 or LOC100272665 or LOC103504713 or LOC103639250 or LOC103504713 or LOC100282854 or LOC103504713 or LOC100384630 or LOC103504713 or LOC100381485 or LOC103504713 or LOC103633384 or LOC103504713 or LOC100216664 or LOC103504713 or LOC100280106 or LOC103504713 or LOC103629782 or LOC103504713 or LOC100273876 or LOC103504713 or LOC100282128 or LOC103504713 or LOC100284029 or LOC103504713 or LOC100274506 or LOC103504713 or LOC100277072 or LOC103504713 or gl8 or LOC103504713 or LOC542459 or LOC103504713 or LOC542364 or LOC103504713 or LOC100382854 or LOC103504713 or LOC103653730 or LOC103504713 or LOC100272578 or LOC103504713 or GRMZM2G005107 or LOC103504713 or LOC100191925 or LOC103504713 or LOC100286255 or LOC103504713 or LOC103646607 or LOC103504713 or LOC103646611 or LOC103504713 or LOC100282413 or LOC103504713 or LOC103648195 or LOC103504713 or LOC103648197 or LOC103504713 or LOC100273217 or LOC103504713 or LOC100193894 or LOC103504713 or LOC100282692 or LOC103504713 or ts2 or LOC103504713 or LOC100192507 or LOC103504713 or LOC100272357 or LOC103504713 or LOC100383565 or LOC103504713 or LOC100286139 or LOC103504713 or LOC542363 or LOC103504713 or LOC103644286 or GRMZM2G059361 or LOC100272980 or GRMZM2G059361 or LOC100272980 or GRMZM2G059361 or LOC100272665 or GRMZM2G059361 or LOC103639250 or GRMZM2G059361 or LOC100282854 or GRMZM2G059361 or LOC100384630 or GRMZM2G059361 or LOC100381485 or GRMZM2G059361 or LOC103633384 or GRMZM2G059361 or LOC100216664 or GRMZM2G059361 or LOC100280106 or GRMZM2G059361 or LOC103629782 or GRMZM2G059361 or LOC100273876 or GRMZM2G059361 or LOC100282128 or GRMZM2G059361 or LOC100284029 or GRMZM2G059361 or LOC100274506 or GRMZM2G059361 or LOC100277072 or GRMZM2G059361 or gl8 or GRMZM2G059361 or LOC542459 or GRMZM2G059361 or LOC542364 or GRMZM2G059361 or LOC100382854 or GRMZM2G059361 or LOC103653730 or GRMZM2G059361 or LOC100272578 or GRMZM2G059361 or GRMZM2G005107 or GRMZM2G059361 or LOC100191925 or GRMZM2G059361 or LOC100286255 or GRMZM2G059361 or LOC103646607 or GRMZM2G059361 or LOC103646611 or GRMZM2G059361 or LOC100282413 or GRMZM2G059361 or LOC103648195 or GRMZM2G059361 or LOC103648197 or GRMZM2G059361 or LOC100273217 or GRMZM2G059361 or LOC100193894 or GRMZM2G059361 or LOC100282692 or GRMZM2G059361 or ts2 or GRMZM2G059361 or LOC100192507 or GRMZM2G059361 or LOC100272357 or GRMZM2G059361 or LOC100383565 or GRMZM2G059361 or LOC100286139 or GRMZM2G059361 or LOC542363 or GRMZM2G059361 or LOC103644286 or LOC100272980 or LOC100272980 or LOC100272980 or LOC100272665 or LOC100272980 or LOC103639250 or LOC100272980 or LOC100282854 or LOC100272980 or LOC100384630 or LOC100272980 or LOC100381485 or LOC100272980 or LOC103633384 or LOC100272980 or LOC100216664 or LOC100272980 or LOC100280106 or LOC100272980 or LOC103629782 or LOC100272980 or LOC100273876 or LOC100272980 or LOC100282128 or LOC100272980 or LOC100284029 or LOC100272980 or LOC100274506 or LOC100272980 or LOC100277072 or LOC100272980 or gl8 or LOC100272980 or LOC542459 or LOC100272980 or LOC542364 or LOC100272980 or LOC100382854 or LOC100272980 or LOC103653730 or LOC100272980 or LOC100272578 or LOC100272980 or GRMZM2G005107 or LOC100272980 or LOC100191925 or LOC100272980 or LOC100286255 or LOC100272980 or LOC103646607 or LOC100272980 or LOC103646611 or LOC100272980 or LOC100282413 or LOC100272980 or LOC103648195 or LOC100272980 or LOC103648197 or LOC100272980 or LOC100273217 or LOC100272980 or LOC100193894 or LOC100272980 or LOC100282692 or LOC100272980 or ts2 or LOC100272980 or LOC100192507 or LOC100272980 or LOC100272357 or LOC100272980 or LOC100383565 or LOC100272980 or LOC100286139 or LOC100272980 or LOC542363 or LOC100272980 or LOC103644286 or LOC100272980 or LOC100272665 or LOC100272980 or LOC103639250 or LOC100272980 or LOC100282854 or LOC100272980 or LOC100384630 or LOC100272980 or LOC100381485 or LOC100272980 or LOC103633384 or LOC100272980 or LOC100216664 or LOC100272980 or LOC100280106 or LOC100272980 or LOC103629782 or LOC100272980 or LOC100273876 or LOC100272980 or LOC100282128 or LOC100272980 or LOC100284029 or LOC100272980 or LOC100274506 or LOC100272980 or LOC100277072 or LOC100272980 or gl8 or LOC100272980 or LOC542459 or LOC100272980 or LOC542364 or LOC100272980 or LOC100382854 or LOC100272980 or LOC103653730 or LOC100272980 or LOC100272578 or LOC100272980 or GRMZM2G005107 or LOC100272980 or LOC100191925 or LOC100272980 or LOC100286255 or LOC100272980 or LOC103646607 or
(continued) LOC100272980 or LOC103646611 or LOC100272980 or LOC100282413 or LOC100272980 or LOC103648195 or LOC100272980 or LOC103648197 or LOC100272980 or LOC100273217 or LOC100272980 or LOC100193894 or LOC100272980 or LOC100282692 or LOC100272980 or ts2 or LOC100272980.
- H2O + 1-Phosphatidyl-1D-Myo-Inositol 3,5-Bisphosphate → Orthophosphate + 2 H+ + 1-Phosphatidyl-1D-Myo-Inositol 3-Phosphate in the  Mesophyll plasma membrane. MR00290[s], no gene assigned.
- ATP + D-Myo-Inositol 4,5-Bisphosphate ⇌ ADP + H+ + D-Myo-Inositol 1,4,5-Trisphosphate in the  Bundle sheath cytosol. MR00292[c], encoded by LOC103630133 or LOC103631504 or LOC103630133 or LOC103626177 or LOC103630133 or LOC100280570 or LOC103630133 or GRMZM5G863364 or LOC103631504 or LOC103626177 or LOC103631504 or LOC100280570 or LOC103631504 or GRMZM5G863364 or LOC103626177 or LOC100280570 or LOC103626177 or GRMZM5G863364 or LOC100280570 or GRMZM5G863364.
- ATP + D-Myo-Inositol 4,5-Bisphosphate ⇌ ADP + H+ + D-Myo-Inositol 1,4,5-Trisphosphate in the  Mesophyll cytosol. MR00292[d], encoded by LOC103630133 or LOC103631504 or LOC103630133 or LOC103626177 or LOC103630133 or LOC100280570 or LOC103630133 or GRMZM5G863364 or LOC103631504 or LOC103626177 or LOC103631504 or LOC100280570 or LOC103631504 or GRMZM5G863364 or LOC103626177 or LOC100280570 or LOC103626177 or GRMZM5G863364 or LOC100280570 or GRMZM5G863364.
- H2O + Myo-Inositol-Monophosphates ⇌ Orthophosphate + Myo-Inositol in the  Bundle sheath cytosol. MR00293[c], encoded by LOC100280816 or LOC100384405 or LOC100280816 or LOC100283131 or LOC100384405 or LOC100283131.
- H2O + Myo-Inositol-Monophosphates ⇌ Orthophosphate + Myo-Inositol in the  Mesophyll cytosol. MR00293[d], encoded by LOC100280816 or LOC100384405 or LOC100280816 or LOC100283131 or LOC100384405 or LOC100283131.
- H2O + L-Myo-Inositol 5-Phosphate ⇌ Orthophosphate + Myo-Inositol in the  Bundle sheath plastid. MR00294[p], encoded by LOC100280816 or LOC100384405.
- H2O + 1D-myo-inositol (6)-monophosphate ⇌ Orthophosphate + Myo-Inositol in the  Bundle sheath plastid. MR00295[p], encoded by LOC100280816 or LOC100384405.
- H2O + Myo-Inositol Phosphate ⇌ Orthophosphate + Myo-Inositol in the  Bundle sheath plastid. myo-inositol-phosphate phosphohydrolase, encoded by LOC100384405.
- ATP + CoA + Fatty Acid ⇌ AMP + Diphosphate + Saturated-Fatty-Acyl-CoA in the  Bundle Sheath Peroxisome. MR00302[x], encoded by LOC100281538 or LOC100281538 or LOC103640823 or LOC100279270 or LOC103632349 or LOC100304373 or LOC100304373 or LOC100281546 or LOC103654554 or LOC100281785 or LOC100283944 or LOC100383523 or LOC103632349 or LOC100283944 or LOC100285568 or LOC100282439.
- Oxygen + Saturated-Fatty-Acyl-CoA → Hydrogen Peroxide + Trans-2,3-Dehydroacyl-CoA in the  Bundle Sheath Peroxisome. MR00303[x], encoded by LOC100191469 or LOC100382424 or LOC100191469 or LOC100282107 or LOC100191469 or LOC103652794 or LOC100191469 or GRMZM2G419782 or LOC100191469 or LOC100283936 or LOC100191469 or LOC100285661 or LOC100191469 or GRMZM5G820287 or LOC100191469 or GRMZM2G445791 or LOC100382424 or LOC100282107 or LOC100382424 or LOC103652794 or LOC100382424 or GRMZM2G419782 or LOC100382424 or LOC100283936 or LOC100382424 or LOC100285661 or LOC100382424 or GRMZM5G820287 or LOC100382424 or GRMZM2G445791 or LOC100282107 or LOC103652794 or LOC100282107 or GRMZM2G419782 or LOC100282107 or LOC100283936 or LOC100282107 or LOC100285661 or LOC100282107 or GRMZM5G820287 or LOC100282107 or GRMZM2G445791 or LOC103652794 or GRMZM2G419782 or LOC103652794 or LOC100283936 or LOC103652794 or LOC100285661 or LOC103652794 or GRMZM5G820287 or LOC103652794 or GRMZM2G445791 or GRMZM2G419782 or LOC100283936 or GRMZM2G419782 or LOC100285661 or GRMZM2G419782 or GRMZM5G820287 or GRMZM2G419782 or GRMZM2G445791 or LOC100283936 or LOC100285661 or LOC100283936 or GRMZM5G820287 or LOC100283936 or GRMZM2G445791 or LOC100285661 or GRMZM5G820287 or LOC100285661 or GRMZM2G445791 or GRMZM5G820287 or GRMZM2G445791.
- Saturated-Fatty-Acyl-CoA + NADP ⇌ Trans-2,3-Dehydroacyl-CoA + NADPH in the  Bundle Sheath Peroxisome. MR00901[x], encoded by AY106269 or GRMZM2G467242.
- Oxygen + Acyl-CoA ⇌ Hydrogen Peroxide + Trans-2,3-Dehydroacyl-CoA in the  Bundle Sheath Peroxisome. Acyl-CoA oxygen 2-oxidoreductase, encoded by LOC100191469 or LOC100382424 or LOC100191469 or LOC100282107 or LOC100191469 or LOC103652794 or LOC100191469 or GRMZM2G419782 or LOC100191469 or LOC100283936 or LOC100191469 or LOC100285661 or LOC100191469 or GRMZM5G820287 or LOC100191469 or GRMZM2G445791 or LOC100382424 or LOC100282107 or LOC100382424 or LOC103652794 or LOC100382424 or GRMZM2G419782 or LOC100382424 or LOC100283936 or LOC100382424 or LOC100285661 or LOC100382424 or GRMZM5G820287 or LOC100382424 or GRMZM2G445791 or LOC100282107 or LOC103652794 or LOC100282107 or GRMZM2G419782 or LOC100282107 or LOC100283936 or LOC100282107 or LOC100285661 or LOC100282107 or GRMZM5G820287 or LOC100282107 or GRMZM2G445791 or LOC103652794 or GRMZM2G419782 or LOC103652794 or LOC100283936 or LOC103652794 or LOC100285661 or LOC103652794 or GRMZM5G820287 or LOC103652794 or GRMZM2G445791 or GRMZM2G419782 or LOC100283936 or GRMZM2G419782 or LOC100285661 or GRMZM2G419782 or GRMZM5G820287 or GRMZM2G419782 or GRMZM2G445791 or LOC100283936 or LOC100285661 or LOC100283936 or GRMZM5G820287 or LOC100283936 or GRMZM2G445791 or LOC100285661 or GRMZM5G820287 or LOC100285661 or GRMZM2G445791 or GRMZM5G820287 or GRMZM2G445791.
- H+ + Oxygen + NADPH + 4-Coumarate → NADP + H2O + Caffeate in the  Bundle Sheath Peroxisome. MR00304[x], no gene assigned.
- NAD + (R,S)-2,3-butanediol ⇌ H+ + NADH + (S)-Acetoin in the  Bundle sheath cytosol. MR00305[c], no gene assigned.
- NAD + (R,S)-2,3-butanediol ⇌ H+ + NADH + (S)-Acetoin in the  Mesophyll cytosol. MR00305[d], no gene assigned.
- Oxygen + H+ + NADPH + 6-Deoxocathasterone ⇌ H2O + NADP + 6-Deoxotyphasterol in the  Bundle sheath cytosol. MR00306[c], encoded by LOC103630138 or LOC100384722.
- Oxygen + H+ + NADPH + 6-Deoxocathasterone ⇌ H2O + NADP + 6-Deoxotyphasterol in the  Mesophyll cytosol. MR00306[d], encoded by LOC103630138 or LOC100384722.
- Oxygen + H+ + NADPH + Melatonin ⇌ H2O + NADP + 6-Hydroxymelatonin in the  Bundle sheath cytosol. MR00307[c], encoded by GRMZM2G059110 or LOC100273329 or GRMZM2G059110 or LOC103647121 or GRMZM2G059110 or LOC100279591 or GRMZM2G059110 or LOC103629010 or GRMZM2G059110 or LOC100279973 or GRMZM2G059110 or LOC100272491 or GRMZM2G059110 or GRMZM2G341723 or GRMZM2G059110 or LOC103649794 or GRMZM2G059110 or AC211891.4_FGP003 or LOC100273329 or LOC103647121 or LOC100273329 or LOC100279591 or LOC100273329 or LOC103629010 or LOC100273329 or LOC100279973 or LOC100273329 or LOC100272491 or LOC100273329 or GRMZM2G341723 or LOC100273329 or LOC103649794 or LOC100273329 or AC211891.4_FGP003 or LOC103647121 or LOC100279591 or LOC103647121 or LOC103629010 or LOC103647121 or LOC100279973 or LOC103647121 or LOC100272491 or LOC103647121 or GRMZM2G341723 or LOC103647121 or LOC103649794 or LOC103647121 or AC211891.4_FGP003 or LOC100279591 or LOC103629010 or LOC100279591 or LOC100279973 or LOC100279591 or LOC100272491 or LOC100279591 or GRMZM2G341723 or LOC100279591 or LOC103649794 or LOC100279591 or AC211891.4_FGP003 or LOC103629010 or LOC100279973 or LOC103629010 or LOC100272491 or LOC103629010 or GRMZM2G341723 or LOC103629010 or LOC103649794 or LOC103629010 or AC211891.4_FGP003 or LOC100279973 or LOC100272491 or LOC100279973 or GRMZM2G341723 or LOC100279973 or LOC103649794 or LOC100279973 or AC211891.4_FGP003 or LOC100272491 or GRMZM2G341723 or LOC100272491 or LOC103649794 or LOC100272491 or AC211891.4_FGP003 or GRMZM2G341723 or LOC103649794 or GRMZM2G341723 or AC211891.4_FGP003 or LOC103649794 or AC211891.4_FGP003.